Glycerophospholipid metabolism in Bacillus pseudomycoides Rock3 17 (part 1 of 2)
Subsystem of AGORA2 Bacillus pseudomycoides Rock3 17, a genome-scale metabolic model of Bacillus pseudomycoides Rock3 17, version 2.01. It holds 189 reactions and 38 genes.

1. anteisoheptadecanoyl-UDP-glucosyltransferase (monoglucosyl)
   1,2-Dianteisoheptadecanoyl-sn-glycerol + UDPglucose ⇌ H+ + Monoglucosyl-1,2 dianteisoheptadecanoylglycerol + UDP  (cytosol)
   Genes: Bacillus_pseudomycoides_Rock3_17__.RAST.CDS.465
   MetaNetX MNXR80529

2. anteisoheptadecanoyl-UDP-glucosyltransferase (diglucosyl)
   Monoglucosyl-1,2 dianteisoheptadecanoylglycerol + UDPglucose ⇌ Diglucosyl-1,2 dianteisoheptadecanoylglycerol + H+ + UDP  (cytosol)
   Genes: Bacillus_pseudomycoides_Rock3_17__.RAST.CDS.465
   MetaNetX MNXR80520

3. 14-methyl-hexa-decanoyl-ACP[acyl-carrier-protein] transferase, EC 2.3.1.180
   14-methyl-hexa-decanoyl-ACP + CoA ⇌ acyl carrier protein + fa12coa,Anteiso-C17:0 CoA Anteisoheptadecanoyl-CoA  (cytosol)
   Genes: Bacillus_pseudomycoides_Rock3_17__.RAST.CDS.5717 or Bacillus_pseudomycoides_Rock3_17__.RAST.CDS.3315
   MetaNetX MNXR53361

4. 2-methylbutanoyl-CoA[acyl-carrier-protein] transferase, EC 2.3.1.180
   2-methylbutanoyl-CoA(4-) + acyl carrier protein ⇌ 2-methylbutanoyl-ACP,2-methylbutyryl-ACP + CoA  (cytosol)
   Genes: Bacillus_pseudomycoides_Rock3_17__.RAST.CDS.5717 or Bacillus_pseudomycoides_Rock3_17__.RAST.CDS.3315
   MetaNetX MNXR53357

5. 12-methyl-tetra-decanoyl-ACP[acyl-carrier-protein] transferase, EC 2.3.1.180
   12-methyl-tetra-decanoyl-ACP + CoA ⇌ acyl carrier protein + fa4coa,Anteiso-C15:0 CoA Anteisopentadecanoyl-CoA  (cytosol)
   Genes: Bacillus_pseudomycoides_Rock3_17__.RAST.CDS.5717 or Bacillus_pseudomycoides_Rock3_17__.RAST.CDS.3315
   MetaNetX MNXR53360

6. 2-methylpropionyl-CoA[acyl-carrier-protein] transferase, EC 2.3.1.180
   acyl carrier protein + isobutyryl-CoA(4-) ⇌ 2-methylpropionyl-ACP,isobutyryl-ACP + CoA  (cytosol)
   Genes: Bacillus_pseudomycoides_Rock3_17__.RAST.CDS.5717 or Bacillus_pseudomycoides_Rock3_17__.RAST.CDS.3315
   MetaNetX MNXR53359

7. 14-methyl-pentadecanoyl-ACP[acyl-carrier-protein] transferase, EC 2.3.1.180
   14-methyl-pentadecanoyl-ACP + CoA ⇌ acyl carrier protein + fa6coa,Iso-C16:0 CoA Isohexadecanoyl-CoA  (cytosol)
   Genes: Bacillus_pseudomycoides_Rock3_17__.RAST.CDS.3315 or Bacillus_pseudomycoides_Rock3_17__.RAST.CDS.5717
   MetaNetX MNXR53365

8. 15-methyl-hexa-decanoyl-ACP[acyl-carrier-protein] transferase, EC 2.3.1.180
   15-methyl-hexa-decanoyl-ACP + CoA ⇌ acyl carrier protein + fa11coa, Iso-C17:0 CoA Isoheptadecanoyl-CoA  (cytosol)
   Genes: Bacillus_pseudomycoides_Rock3_17__.RAST.CDS.3315 or Bacillus_pseudomycoides_Rock3_17__.RAST.CDS.5717
   MetaNetX MNXR53363

9. 13-methyl-tetra-decanoyl-ACP[acyl-carrier-protein] transferase, EC 2.3.1.180
   13-methyl-tetra-decanoyl-ACP + CoA ⇌ acyl carrier protein + fa3coa,Iso-C15:0 CoA Isopentadecanoyl-CoA  (cytosol)
   Genes: Bacillus_pseudomycoides_Rock3_17__.RAST.CDS.5717 or Bacillus_pseudomycoides_Rock3_17__.RAST.CDS.3315
   MetaNetX MNXR53362

10. 12-methyl-tridecanoyl-ACP[acyl-carrier-protein] transferase, EC 2.3.1.180
   12-methyl-tridecanoyl-ACP + CoA ⇌ acyl carrier protein + fa1coa,Iso-C14:0 CoA Isotetradecanoyl-CoA  (cytosol)
   Genes: Bacillus_pseudomycoides_Rock3_17__.RAST.CDS.5717 or Bacillus_pseudomycoides_Rock3_17__.RAST.CDS.3315
   MetaNetX MNXR53364

11. 3-methylbutanoyl-CoA[acyl-carrier-protein] transferase, EC 2.3.1.180
   acyl carrier protein + Isovaleryl-CoA ⇌ 3-methylbutanoyl-ACP,isovaleryl-ACP + CoA  (cytosol)
   Genes: Bacillus_pseudomycoides_Rock3_17__.RAST.CDS.3315 or Bacillus_pseudomycoides_Rock3_17__.RAST.CDS.5717
   MetaNetX MNXR53358

12. hexadecanoyl-ACP[acyl-carrier-protein] transferase, EC 2.3.1.180
   CoA + Palmitoyl-ACP (n-C16:0ACP) ⇌ acyl carrier protein + Palmitoyl-CoA (n-C16:0CoA)  (cytosol)
   Genes: Bacillus_pseudomycoides_Rock3_17__.RAST.CDS.3315 or Bacillus_pseudomycoides_Rock3_17__.RAST.CDS.5717
   MetaNetX MNXR78083

13. stearyl-ACP[acyl-carrier-protein] transferase, EC 2.3.1.180
   CoA + Octadecanoyl-ACP (n-C18:0ACP) ⇌ acyl carrier protein + Stearoyl-CoA (n-C18:0CoA)  (cytosol)
   Genes: Bacillus_pseudomycoides_Rock3_17__.RAST.CDS.5717 or Bacillus_pseudomycoides_Rock3_17__.RAST.CDS.3315
   MetaNetX MNXR53368

14. tetradecanoyl-ACP[acyl-carrier-protein] transferase, EC 2.3.1.180
   CoA + Myristoyl-ACP (n-C14:0ACP) ⇌ acyl carrier protein + Tetradecanoyl-CoA (n-C14:0CoA)  (cytosol)
   Genes: Bacillus_pseudomycoides_Rock3_17__.RAST.CDS.5717 or Bacillus_pseudomycoides_Rock3_17__.RAST.CDS.3315
   MetaNetX MNXR53366

15. myristoyl-1-acylglycerol-3-phosphate O-acyltransferase, EC 2.3.1.51
   1-tetradecanoyl-sn-glycerol 3-phosphate + Tetradecanoyl-CoA (n-C14:0CoA) → CoA + 1,2-ditetradecanoyl-sn-glycerol 3-phosphate  (cytosol)
   Genes: Bacillus_pseudomycoides_Rock3_17__.RAST.CDS.1970 or Bacillus_pseudomycoides_Rock3_17__.RAST.CDS.183
   MetaNetX MNXR94333

16. CDP-diacylglycerol synthetase (n-C14:0), EC 2.7.7.41
   CTP + H+ + 1,2-ditetradecanoyl-sn-glycerol 3-phosphate → CDP-1,2-ditetradecanoylglycerol + Diphosphate  (cytosol)
   Genes: Bacillus_pseudomycoides_Rock3_17__.RAST.CDS.3285
   MetaNetX MNXR82152

17. Phosphatidylglycerol synthase (n-C14:0), EC 2.7.8.5
   CDP-1,2-ditetradecanoylglycerol + Glycerol 3-phosphate → CMP + H+ + Phosphatidylglycerophosphate (ditetradecanoyl, n-C14:0)  (cytosol)
   Genes: Bacillus_pseudomycoides_Rock3_17__.RAST.CDS.5343
   MetaNetX MNXR69693

18. phosphatidylglycerol phosphate phosphatase (n-C14:0), EC 3.1.3.27
   H2O + Phosphatidylglycerophosphate (ditetradecanoyl, n-C14:0) → Phosphatidylglycerol (ditetradecanoyl, n-C14:0) + phosphate  (cytosol)
   Genes: Bacillus_pseudomycoides_Rock3_17__.RAST.CDS.1252 or Bacillus_pseudomycoides_Rock3_17__.RAST.CDS.4252 or Bacillus_pseudomycoides_Rock3_17__.RAST.CDS.2048
   MetaNetX MNXR94243

19. myristoyl-cardiolipin synthase, EC 2.7.8.-
   2 Phosphatidylglycerol (ditetradecanoyl, n-C14:0) ⇌ cardiolipin (tetratetradecanoyl, n-C14:0) + Glycerol  (cytosol)
   Genes: Bacillus_pseudomycoides_Rock3_17__.RAST.CDS.1038 or Bacillus_pseudomycoides_Rock3_17__.RAST.CDS.2575 or Bacillus_pseudomycoides_Rock3_17__.RAST.CDS.4858 or Bacillus_pseudomycoides_Rock3_17__.RAST.CDS.1792 or Bacillus_pseudomycoides_Rock3_17__.RAST.CDS.1536 or Bacillus_pseudomycoides_Rock3_17__.RAST.CDS.549
   MetaNetX MNXR94338

20. palmitoyl-cardiolipin synthase, EC 2.7.8.-
   2 Phosphatidylglycerol (dihexadecanoyl, n-C16:0) ⇌ cardiolipin (tetrahexadecanoyl, n-C16:0) + Glycerol  (cytosol)
   Genes: Bacillus_pseudomycoides_Rock3_17__.RAST.CDS.1038 or Bacillus_pseudomycoides_Rock3_17__.RAST.CDS.2575 or Bacillus_pseudomycoides_Rock3_17__.RAST.CDS.4858 or Bacillus_pseudomycoides_Rock3_17__.RAST.CDS.1792 or Bacillus_pseudomycoides_Rock3_17__.RAST.CDS.1536 or Bacillus_pseudomycoides_Rock3_17__.RAST.CDS.549
   MetaNetX MNXR80553

21. stearoyl-cardiolipin synthase, EC 2.7.8.-
   2 Phosphatidylglycerol (dioctadecanoyl, n-C18:0) ⇌ cardiolipin (tetraoctadecanoyl, n-C18:0) + Glycerol  (cytosol)
   Genes: Bacillus_pseudomycoides_Rock3_17__.RAST.CDS.1792 or Bacillus_pseudomycoides_Rock3_17__.RAST.CDS.549 or Bacillus_pseudomycoides_Rock3_17__.RAST.CDS.1536 or Bacillus_pseudomycoides_Rock3_17__.RAST.CDS.1038 or Bacillus_pseudomycoides_Rock3_17__.RAST.CDS.2575 or Bacillus_pseudomycoides_Rock3_17__.RAST.CDS.4858
   MetaNetX MNXR80555

22. anteisopentadecanoyl-cardiolipin synthase, EC 2.7.8.-
   2 Phosphatidylglycerol (12-methyl-tetradecanoyl, anteiso-C15) ⇌ cardiolipin (12-methyl-tetradecanoyl, anteiso-C15) + Glycerol  (cytosol)
   Genes: Bacillus_pseudomycoides_Rock3_17__.RAST.CDS.1536 or Bacillus_pseudomycoides_Rock3_17__.RAST.CDS.549 or Bacillus_pseudomycoides_Rock3_17__.RAST.CDS.1792 or Bacillus_pseudomycoides_Rock3_17__.RAST.CDS.4858 or Bacillus_pseudomycoides_Rock3_17__.RAST.CDS.2575 or Bacillus_pseudomycoides_Rock3_17__.RAST.CDS.1038
   MetaNetX MNXR80560

23. anteisoheptadecanoyl-cardiolipin synthase, EC 2.7.8.-
   2 Phosphatidylglycerol (14-methyl-hexadecanoyl, anteiso-C17) ⇌ cardiolipin (14-methyl-hexadecanoyl, anteiso-C17) + Glycerol  (cytosol)
   Genes: Bacillus_pseudomycoides_Rock3_17__.RAST.CDS.1038 or Bacillus_pseudomycoides_Rock3_17__.RAST.CDS.2575 or Bacillus_pseudomycoides_Rock3_17__.RAST.CDS.4858 or Bacillus_pseudomycoides_Rock3_17__.RAST.CDS.1792 or Bacillus_pseudomycoides_Rock3_17__.RAST.CDS.549 or Bacillus_pseudomycoides_Rock3_17__.RAST.CDS.1536
   MetaNetX MNXR80557

24. isotetradecanoyl-cardiolipin synthase, EC 2.7.8.-
   2 Phosphatidylglycerol (12-methyltridecanoyl, iso-C14) ⇌ cardiolipin (12-methyl-tridecanoyl, iso-C14) + Glycerol  (cytosol)
   Genes: Bacillus_pseudomycoides_Rock3_17__.RAST.CDS.1792 or Bacillus_pseudomycoides_Rock3_17__.RAST.CDS.549 or Bacillus_pseudomycoides_Rock3_17__.RAST.CDS.1536 or Bacillus_pseudomycoides_Rock3_17__.RAST.CDS.1038 or Bacillus_pseudomycoides_Rock3_17__.RAST.CDS.4858 or Bacillus_pseudomycoides_Rock3_17__.RAST.CDS.2575
   MetaNetX MNXR80558

25. isopentadecanoyl-cardiolipin synthase, EC 2.7.8.-
   2 Phosphatidylglycerol (13-methyltetradecanoyl, iso-C15) ⇌ cardiolipin (13-methyl-tetradecanoyl, iso-C15) + Glycerol  (cytosol)
   Genes: Bacillus_pseudomycoides_Rock3_17__.RAST.CDS.2575 or Bacillus_pseudomycoides_Rock3_17__.RAST.CDS.4858 or Bacillus_pseudomycoides_Rock3_17__.RAST.CDS.1038 or Bacillus_pseudomycoides_Rock3_17__.RAST.CDS.549 or Bacillus_pseudomycoides_Rock3_17__.RAST.CDS.1536 or Bacillus_pseudomycoides_Rock3_17__.RAST.CDS.1792
   MetaNetX MNXR80559

26. isohexadecanoyl-cardiolipin synthase, EC 2.7.8.-
   2 Phosphatidylglycerol (14-methylpentadecanoyl, iso-C16) ⇌ cardiolipin (14-methyl-pentadecanoyl, iso-C16) + Glycerol  (cytosol)
   Genes: Bacillus_pseudomycoides_Rock3_17__.RAST.CDS.1038 or Bacillus_pseudomycoides_Rock3_17__.RAST.CDS.4858 or Bacillus_pseudomycoides_Rock3_17__.RAST.CDS.2575 or Bacillus_pseudomycoides_Rock3_17__.RAST.CDS.1792 or Bacillus_pseudomycoides_Rock3_17__.RAST.CDS.1536 or Bacillus_pseudomycoides_Rock3_17__.RAST.CDS.549
   MetaNetX MNXR80561

27. isoheptadecanoyl-cardiolipin synthase, EC 2.7.8.-
   2 Phosphatidylglycerol (15-methyl-hexadecanoyl, iso-C17) ⇌ cardiolipin (15-methyl-hexadecanoyl, iso-C17) + Glycerol  (cytosol)
   Genes: Bacillus_pseudomycoides_Rock3_17__.RAST.CDS.1792 or Bacillus_pseudomycoides_Rock3_17__.RAST.CDS.1536 or Bacillus_pseudomycoides_Rock3_17__.RAST.CDS.549 or Bacillus_pseudomycoides_Rock3_17__.RAST.CDS.1038 or Bacillus_pseudomycoides_Rock3_17__.RAST.CDS.2575 or Bacillus_pseudomycoides_Rock3_17__.RAST.CDS.4858
   MetaNetX MNXR80556

28. Glycerol Kinase, EC 2.7.1.30
   ATP + Glycerol → ADP + Glycerol 3-phosphate + H+  (cytosol)
   Genes: Bacillus_pseudomycoides_Rock3_17__.RAST.CDS.854
   Rhea 21647; KEGG R00847; MetaNetX MNXR100348

29. glycerol-3-phosphate acyltransferase (C12:0), EC 2.3.1.15
   Dodecanoyl-ACP (n-C12:0ACP) + Glycerol 3-phosphate → 1-acyl-sn-glycerol 3-phosphate(2-) + acyl carrier protein  (cytosol)
   Genes: Bacillus_pseudomycoides_Rock3_17__.RAST.CDS.3316 and Bacillus_pseudomycoides_Rock3_17__.RAST.CDS.3026
   MetaNetX MNXR55513

30. 1-tetradecanoyl-sn-glycerol 3-phosphate O-acyltransferase (n-C12:0), EC 2.3.1.51
   1-acyl-sn-glycerol 3-phosphate(2-) + Dodecanoyl-ACP (n-C12:0ACP) → acyl carrier protein + 1,2-didodecanoyl-sn-glycerol 3-phosphate  (cytosol)
   Genes: Bacillus_pseudomycoides_Rock3_17__.RAST.CDS.183 or Bacillus_pseudomycoides_Rock3_17__.RAST.CDS.1970
   MetaNetX MNXR68311

31. CDP-diacylglycerol synthetase (n-C12:0), EC 2.7.7.41
   CTP + H+ + 1,2-didodecanoyl-sn-glycerol 3-phosphate → CDP-1,2-didodecanoylglycerol + Diphosphate  (cytosol)
   Genes: Bacillus_pseudomycoides_Rock3_17__.RAST.CDS.3285
   MetaNetX MNXR68647

32. Phosphatidylglycerol synthase (n-C12:0), EC 2.7.8.5
   CDP-1,2-didodecanoylglycerol + Glycerol 3-phosphate → CMP + H+ + Phosphatidylglycerophosphate (didodecanoyl, n-C12:0)  (cytosol)
   Genes: Bacillus_pseudomycoides_Rock3_17__.RAST.CDS.5343
   MetaNetX MNXR69692

33. phosphatidylglycerol phosphate phosphatase (n-C14:0), EC 3.1.3.27
   H2O + Phosphatidylglycerophosphate (didodecanoyl, n-C12:0) → Phosphatidylglycerol (didodecanoyl, n-C12:0) + phosphate  (cytosol)
   Genes: Bacillus_pseudomycoides_Rock3_17__.RAST.CDS.1252 or Bacillus_pseudomycoides_Rock3_17__.RAST.CDS.2048 or Bacillus_pseudomycoides_Rock3_17__.RAST.CDS.4252
   MetaNetX MNXR69680

34. Phosphatidylserine syntase (n-C12:0), EC 2.7.8.8
   CDP-1,2-didodecanoylglycerol + L-serine → CMP + H+ + phosphatidylserine (didodecanoyl, n-C12:0)  (cytosol)
   Genes: Bacillus_pseudomycoides_Rock3_17__.RAST.CDS.1117 or Bacillus_pseudomycoides_Rock3_17__.RAST.CDS.2582
   MetaNetX MNXR69812

35. Phosphatidylserine decarboxylase (n-C12:0), EC 4.1.1.65
   H+ + phosphatidylserine (didodecanoyl, n-C12:0) → CO2 + phosphatidylethanolamine (didodecanoyl, n-C12:0)  (cytosol)
   Genes: Bacillus_pseudomycoides_Rock3_17__.RAST.CDS.3832
   MetaNetX MNXR84034

36. Lysophospholipase L1 (2-acylglycerophosphotidate, n-C12:0), EC 3.1.1.5
   1-acyl-sn-glycerol 3-phosphate(2-) + H2O → laurate + Glycerol 3-phosphate + H+  (cytosol)
   Genes: Bacillus_pseudomycoides_Rock3_17__.RAST.CDS.4250 or Bacillus_pseudomycoides_Rock3_17__.RAST.CDS.1606
   MetaNetX MNXR3269

37. glycerol-3-phosphate acyltransferase (C14:0), EC 2.3.1.15
   Glycerol 3-phosphate + Myristoyl-ACP (n-C14:0ACP) → 1-tetradecanoyl-sn-glycerol 3-phosphate + acyl carrier protein  (cytosol)
   Genes: Bacillus_pseudomycoides_Rock3_17__.RAST.CDS.3026 and Bacillus_pseudomycoides_Rock3_17__.RAST.CDS.3316
   MetaNetX MNXR69065

38. 1-tetradecanoyl-sn-glycerol 3-phosphate O-acyltransferase (n-C14:0), EC 2.3.1.51
   1-tetradecanoyl-sn-glycerol 3-phosphate + Myristoyl-ACP (n-C14:0ACP) → acyl carrier protein + 1,2-ditetradecanoyl-sn-glycerol 3-phosphate  (cytosol)
   Genes: Bacillus_pseudomycoides_Rock3_17__.RAST.CDS.1970 or Bacillus_pseudomycoides_Rock3_17__.RAST.CDS.183
   MetaNetX MNXR81582

39. Lysophospholipase L1 (2-acylglycerophosphotidate, n-C14:0), EC 3.1.1.5
   1-tetradecanoyl-sn-glycerol 3-phosphate + H2O → Glycerol 3-phosphate + H+ + tetradecanoate (n-C14:0)  (cytosol)
   Genes: Bacillus_pseudomycoides_Rock3_17__.RAST.CDS.4250 or Bacillus_pseudomycoides_Rock3_17__.RAST.CDS.1606
   MetaNetX MNXR3270

40. glycerol-3-phosphate acyltransferase (C14:1), EC 2.3.1.15
   Glycerol 3-phosphate + cis-tetradec-7-enoyl-[acyl-carrier protein] (n-C14:1) → 1-tetradec-7-enoyl-sn-glycerol 3-phosphate + acyl carrier protein  (cytosol)
   Genes: Bacillus_pseudomycoides_Rock3_17__.RAST.CDS.3316 and Bacillus_pseudomycoides_Rock3_17__.RAST.CDS.3026
   MetaNetX MNXR69066

41. 1-tetradec-7-enoyl-sn-glycerol 3-phosphate O-acyltransferase (n-C14:1), EC 2.3.1.51
   1-tetradec-7-enoyl-sn-glycerol 3-phosphate + cis-tetradec-7-enoyl-[acyl-carrier protein] (n-C14:1) → acyl carrier protein + 1,2-ditetradec-7-enoyl-sn-glycerol 3-phosphate  (cytosol)
   Genes: Bacillus_pseudomycoides_Rock3_17__.RAST.CDS.183 or Bacillus_pseudomycoides_Rock3_17__.RAST.CDS.1970
   MetaNetX MNXR68313

42. CDP-diacylglycerol synthetase (n-C14:1), EC 2.7.7.41
   CTP + H+ + 1,2-ditetradec-7-enoyl-sn-glycerol 3-phosphate → CDP-1,2-ditetradec-7-enoylglycerol + Diphosphate  (cytosol)
   Genes: Bacillus_pseudomycoides_Rock3_17__.RAST.CDS.3285
   MetaNetX MNXR68649

43. Phosphatidylglycerol synthase (n-C14:1), EC 2.7.8.5
   CDP-1,2-ditetradec-7-enoylglycerol + Glycerol 3-phosphate → CMP + H+ + Phosphatidylglycerophosphate (ditetradec-7-enoyl, n-C14:1)  (cytosol)
   Genes: Bacillus_pseudomycoides_Rock3_17__.RAST.CDS.5343
   MetaNetX MNXR69694

44. phosphatidylglycerol phosphate phosphatase (n-C14:1), EC 3.1.3.27
   H2O + Phosphatidylglycerophosphate (ditetradec-7-enoyl, n-C14:1) → Phosphatidylglycerol (ditetradec-7-enoyl, n-C14:1) + phosphate  (cytosol)
   Genes: Bacillus_pseudomycoides_Rock3_17__.RAST.CDS.1252 or Bacillus_pseudomycoides_Rock3_17__.RAST.CDS.4252 or Bacillus_pseudomycoides_Rock3_17__.RAST.CDS.2048
   MetaNetX MNXR94244

45. Phosphatidylserine syntase (n-C14:1), EC 2.7.8.8
   CDP-1,2-ditetradec-7-enoylglycerol + L-serine → CMP + H+ + phosphatidylserine (ditetradec-7-enoyl, n-C14:1)  (cytosol)
   Genes: Bacillus_pseudomycoides_Rock3_17__.RAST.CDS.1117 or Bacillus_pseudomycoides_Rock3_17__.RAST.CDS.2582
   MetaNetX MNXR69814

46. Phosphatidylserine decarboxylase (n-C14:1), EC 4.1.1.65
   H+ + phosphatidylserine (ditetradec-7-enoyl, n-C14:1) → CO2 + phosphatidylethanolamine (ditetradec-7-enoyl, n-C14:1)  (cytosol)
   Genes: Bacillus_pseudomycoides_Rock3_17__.RAST.CDS.3832
   MetaNetX MNXR94266

47. Lysophospholipase L1 (2-acylglycerophosphotidate, n-C14:1), EC 3.1.1.5
   1-tetradec-7-enoyl-sn-glycerol 3-phosphate + H2O → Glycerol 3-phosphate + H+ + tetradecenoate (n-C14:1)  (cytosol)
   Genes: Bacillus_pseudomycoides_Rock3_17__.RAST.CDS.1606 or Bacillus_pseudomycoides_Rock3_17__.RAST.CDS.4250
   MetaNetX MNXR69333

48. glycerol-3-phosphate acyltransferase (C16:0), EC 2.3.1.15
   Glycerol 3-phosphate + Palmitoyl-ACP (n-C16:0ACP) → 1-hexadecanoyl-sn-glycerol 3-phosphate + acyl carrier protein  (cytosol)
   Genes: Bacillus_pseudomycoides_Rock3_17__.RAST.CDS.3026 and Bacillus_pseudomycoides_Rock3_17__.RAST.CDS.3316
   MetaNetX MNXR69067

49. palmitoyl-1-acylglycerol-3-phosphate O-acyltransferase, EC 2.3.1.51
   1-hexadecanoyl-sn-glycerol 3-phosphate + Palmitoyl-CoA (n-C16:0CoA) → CoA + 1,2-dihexadecanoyl-sn-glycerol 3-phosphate  (cytosol)
   Genes: Bacillus_pseudomycoides_Rock3_17__.RAST.CDS.183 or Bacillus_pseudomycoides_Rock3_17__.RAST.CDS.1970
   MetaNetX MNXR94332

50. CDP-diacylglycerol synthetase (n-C16:0), EC 2.7.7.41
   CTP + H+ + 1,2-dihexadecanoyl-sn-glycerol 3-phosphate → CDP-1,2-dihexadecanoylglycerol + Diphosphate  (cytosol)
   Genes: Bacillus_pseudomycoides_Rock3_17__.RAST.CDS.3285
   MetaNetX MNXR82153

51. Phosphatidylglycerol synthase (n-C16:0), EC 2.7.8.5
   CDP-1,2-dihexadecanoylglycerol + Glycerol 3-phosphate → CMP + H+ + Phosphatidylglycerophosphate (dihexadecanoyl, n-C16:0)  (cytosol)
   Genes: Bacillus_pseudomycoides_Rock3_17__.RAST.CDS.5343
   MetaNetX MNXR69695

52. phosphatidylglycerol phosphate phosphatase (n-C16:0), EC 3.1.3.27
   H2O + Phosphatidylglycerophosphate (dihexadecanoyl, n-C16:0) → Phosphatidylglycerol (dihexadecanoyl, n-C16:0) + phosphate  (cytosol)
   Genes: Bacillus_pseudomycoides_Rock3_17__.RAST.CDS.4252 or Bacillus_pseudomycoides_Rock3_17__.RAST.CDS.2048 or Bacillus_pseudomycoides_Rock3_17__.RAST.CDS.1252
   MetaNetX MNXR69683

53. Phosphatidylserine syntase (n-C16:0), EC 2.7.8.8
   CDP-1,2-dihexadecanoylglycerol + L-serine → CMP + H+ + phosphatidylserine (dihexadecanoyl, n-C16:0)  (cytosol)
   Genes: Bacillus_pseudomycoides_Rock3_17__.RAST.CDS.2582 or Bacillus_pseudomycoides_Rock3_17__.RAST.CDS.1117
   MetaNetX MNXR69815

54. Phosphatidylserine decarboxylase (n-C16:0), EC 4.1.1.65
   H+ + phosphatidylserine (dihexadecanoyl, n-C16:0) → CO2 + phosphatidylethanolamine (dihexadecanoyl, n-C16:0)  (cytosol)
   Genes: Bacillus_pseudomycoides_Rock3_17__.RAST.CDS.3832
   MetaNetX MNXR69804

55. 1-hexadecanoyl-sn-glycerol 3-phosphate O-acyltransferase (n-C16:0), EC 2.3.1.51
   1-hexadecanoyl-sn-glycerol 3-phosphate + Palmitoyl-ACP (n-C16:0ACP) → acyl carrier protein + 1,2-dihexadecanoyl-sn-glycerol 3-phosphate  (cytosol)
   Genes: Bacillus_pseudomycoides_Rock3_17__.RAST.CDS.183 or Bacillus_pseudomycoides_Rock3_17__.RAST.CDS.1970
   MetaNetX MNXR81583

56. Lysophospholipase L1 (2-acylglycerophosphotidate, n-C16:0), EC 3.1.1.5
   1-hexadecanoyl-sn-glycerol 3-phosphate + H2O → Glycerol 3-phosphate + H+ + Hexadecanoate (n-C16:0)  (cytosol)
   Genes: Bacillus_pseudomycoides_Rock3_17__.RAST.CDS.1606 or Bacillus_pseudomycoides_Rock3_17__.RAST.CDS.4250
   MetaNetX MNXR69334

57. glycerol-3-phosphate acyltransferase (C16:1), EC 2.3.1.15
   Glycerol 3-phosphate + cis-hexadec-9-enoyl-[acyl-carrier protein] (n-C16:1) → 1-hexadec-9-enoyl-sn-glycerol 3-phosphate + acyl carrier protein  (cytosol)
   Genes: Bacillus_pseudomycoides_Rock3_17__.RAST.CDS.3316 and Bacillus_pseudomycoides_Rock3_17__.RAST.CDS.3026
   MetaNetX MNXR82925

58. 1-hexadec-7-enoyl-sn-glycerol 3-phosphate O-acyltransferase (n-C16:1), EC 2.3.1.51
   1-hexadec-9-enoyl-sn-glycerol 3-phosphate + cis-hexadec-9-enoyl-[acyl-carrier protein] (n-C16:1) → acyl carrier protein + 1,2-dihexadec-9-enoyl-sn-glycerol 3-phosphate  (cytosol)
   Genes: Bacillus_pseudomycoides_Rock3_17__.RAST.CDS.183 or Bacillus_pseudomycoides_Rock3_17__.RAST.CDS.1970
   MetaNetX MNXR81585

59. CDP-diacylglycerol synthetase (n-C16:1), EC 2.7.7.41
   CTP + H+ + 1,2-dihexadec-9-enoyl-sn-glycerol 3-phosphate → CDP-1,2-dihexadec-9-enoylglycerol + Diphosphate  (cytosol)
   Genes: Bacillus_pseudomycoides_Rock3_17__.RAST.CDS.3285
   MetaNetX MNXR68652

60. Phosphatidylglycerol synthase (n-C16:1), EC 2.7.8.5
   CDP-1,2-dihexadec-9-enoylglycerol + Glycerol 3-phosphate → CMP + H+ + Phosphatidylglycerophosphate (dihexadec-9-enoyl, n-C16:1)  (cytosol)
   Genes: Bacillus_pseudomycoides_Rock3_17__.RAST.CDS.5343
   MetaNetX MNXR69697

61. phosphatidylglycerol phosphate phosphatase (n-C16:1), EC 3.1.3.27
   H2O + Phosphatidylglycerophosphate (dihexadec-9-enoyl, n-C16:1) → Phosphatidylglycerol (dihexadec-9-enoyl, n-C16:1) + phosphate  (cytosol)
   Genes: Bacillus_pseudomycoides_Rock3_17__.RAST.CDS.1252 or Bacillus_pseudomycoides_Rock3_17__.RAST.CDS.2048 or Bacillus_pseudomycoides_Rock3_17__.RAST.CDS.4252
   MetaNetX MNXR69685

62. Phosphatidylserine syntase (n-C16:1), EC 2.7.8.8
   CDP-1,2-dihexadec-9-enoylglycerol + L-serine → CMP + H+ + phosphatidylserine (dihexadec-9-enoyl, n-C16:1)  (cytosol)
   Genes: Bacillus_pseudomycoides_Rock3_17__.RAST.CDS.2582 or Bacillus_pseudomycoides_Rock3_17__.RAST.CDS.1117
   MetaNetX MNXR69816

63. Phosphatidylserine decarboxylase (n-C16:1), EC 4.1.1.65
   H+ + phosphatidylserine (dihexadec-9-enoyl, n-C16:1) → CO2 + phosphatidylethanolamine (dihexadec-9enoyl, n-C16:1)  (cytosol)
   Genes: Bacillus_pseudomycoides_Rock3_17__.RAST.CDS.3832
   MetaNetX MNXR84036

64. Lysophospholipase L1 (2-acylglycerophosphotidate, n-C16:1), EC 3.1.1.5
   1-hexadec-9-enoyl-sn-glycerol 3-phosphate + H2O → Glycerol 3-phosphate + H+ + Hexadecenoate (n-C16:1)  (cytosol)
   Genes: Bacillus_pseudomycoides_Rock3_17__.RAST.CDS.4250 or Bacillus_pseudomycoides_Rock3_17__.RAST.CDS.1606
   MetaNetX MNXR80380

65. glycerol-3-phosphate acyltransferase (C18:0), EC 2.3.1.15
   Glycerol 3-phosphate + Octadecanoyl-ACP (n-C18:0ACP) → 1-octadecanoyl-sn-glycerol 3-phosphate + acyl carrier protein  (cytosol)
   Genes: Bacillus_pseudomycoides_Rock3_17__.RAST.CDS.3026 and Bacillus_pseudomycoides_Rock3_17__.RAST.CDS.3316
   MetaNetX MNXR82926

66. stearoyl-1-acylglycerol-3-phosphate O-acyltransferase, EC 2.3.1.51
   1-octadecanoyl-sn-glycerol 3-phosphate + Stearoyl-CoA (n-C18:0CoA) → CoA + 1,2-dioctadecanoyl-sn-glycerol 3-phosphate  (cytosol)
   Genes: Bacillus_pseudomycoides_Rock3_17__.RAST.CDS.1970 or Bacillus_pseudomycoides_Rock3_17__.RAST.CDS.183
   MetaNetX MNXR94334

67. CDP-diacylglycerol synthetase (n-C18:0), EC 2.7.7.41
   CTP + H+ + 1,2-dioctadecanoyl-sn-glycerol 3-phosphate → CDP-1,2-dioctadecanoylglycerol + Diphosphate  (cytosol)
   Genes: Bacillus_pseudomycoides_Rock3_17__.RAST.CDS.3285
   MetaNetX MNXR82154

68. Phosphatidylglycerol synthase (n-C18:0), EC 2.7.8.5
   CDP-1,2-dioctadecanoylglycerol + Glycerol 3-phosphate → CMP + H+ + Phosphatidylglycerophosphate (dioctadecanoyl, n-C18:0)  (cytosol)
   Genes: Bacillus_pseudomycoides_Rock3_17__.RAST.CDS.5343
   MetaNetX MNXR69698

69. phosphatidylglycerol phosphate phosphatase (n-C18:0), EC 3.1.3.27
   H2O + Phosphatidylglycerophosphate (dioctadecanoyl, n-C18:0) → Phosphatidylglycerol (dioctadecanoyl, n-C18:0) + phosphate  (cytosol)
   Genes: Bacillus_pseudomycoides_Rock3_17__.RAST.CDS.1252 or Bacillus_pseudomycoides_Rock3_17__.RAST.CDS.2048 or Bacillus_pseudomycoides_Rock3_17__.RAST.CDS.4252
   MetaNetX MNXR69686

70. Phosphatidylserine syntase (n-C18:0), EC 2.7.8.8
   CDP-1,2-dioctadecanoylglycerol + L-serine → CMP + H+ + phosphatidylserine (dioctadecanoyl, n-C18:0)  (cytosol)
   Genes: Bacillus_pseudomycoides_Rock3_17__.RAST.CDS.2582 or Bacillus_pseudomycoides_Rock3_17__.RAST.CDS.1117
   MetaNetX MNXR69817

71. Phosphatidylserine decarboxylase (n-C18:0), EC 4.1.1.65
   H+ + phosphatidylserine (dioctadecanoyl, n-C18:0) → CO2 + phosphatidylethanolamine (dioctadecanoyl, n-C18:0)  (cytosol)
   Genes: Bacillus_pseudomycoides_Rock3_17__.RAST.CDS.3832
   MetaNetX MNXR69806

72. 1-octadecanoyl-sn-glycerol 3-phosphate O-acyltransferase (n-C18:0), EC 2.3.1.51
   1-octadecanoyl-sn-glycerol 3-phosphate + Octadecanoyl-ACP (n-C18:0ACP) → acyl carrier protein + 1,2-dioctadecanoyl-sn-glycerol 3-phosphate  (cytosol)
   Genes: Bacillus_pseudomycoides_Rock3_17__.RAST.CDS.183 or Bacillus_pseudomycoides_Rock3_17__.RAST.CDS.1970
   MetaNetX MNXR81586

73. Lysophospholipase L1 (2-acylglycerophosphotidate, n-C18:0), EC 3.1.1.5
   1-octadecanoyl-sn-glycerol 3-phosphate + H2O → Glycerol 3-phosphate + H+ + octadecanoate (n-C18:0)  (cytosol)
   Genes: Bacillus_pseudomycoides_Rock3_17__.RAST.CDS.4250 or Bacillus_pseudomycoides_Rock3_17__.RAST.CDS.1606
   MetaNetX MNXR69336

74. glycerol-3-phosphate acyltransferase (C18:1), EC 2.3.1.15
   Glycerol 3-phosphate + cis-octadec-11-enoyl-[acyl-carrier protein] (n-C18:1) → 1-octadec-11-enoyl-sn-glycerol 3-phosphate + acyl carrier protein  (cytosol)
   Genes: Bacillus_pseudomycoides_Rock3_17__.RAST.CDS.3026 and Bacillus_pseudomycoides_Rock3_17__.RAST.CDS.3316
   MetaNetX MNXR82928

75. 1-octadec-7-enoyl-sn-glycerol 3-phosphate O-acyltransferase (n-C18:1), EC 2.3.1.51
   1-octadec-11-enoyl-sn-glycerol 3-phosphate + cis-octadec-11-enoyl-[acyl-carrier protein] (n-C18:1) → acyl carrier protein + 1,2-dioctadec-11-enoyl-sn-glycerol 3-phosphate  (cytosol)
   Genes: Bacillus_pseudomycoides_Rock3_17__.RAST.CDS.1970 or Bacillus_pseudomycoides_Rock3_17__.RAST.CDS.183
   MetaNetX MNXR81588

76. CDP-diacylglycerol synthetase (n-C18:1), EC 2.7.7.41
   CTP + H+ + 1,2-dioctadec-11-enoyl-sn-glycerol 3-phosphate → CDP-1,2-dioctadec-11-enoylglycerol + Diphosphate  (cytosol)
   Genes: Bacillus_pseudomycoides_Rock3_17__.RAST.CDS.3285
   MetaNetX MNXR68654

77. Phosphatidylglycerol synthase (n-C18:1), EC 2.7.8.5
   CDP-1,2-dioctadec-11-enoylglycerol + Glycerol 3-phosphate → CMP + H+ + Phosphatidylglycerophosphate (dioctadec-11-enoyl, n-C18:1)  (cytosol)
   Genes: Bacillus_pseudomycoides_Rock3_17__.RAST.CDS.5343
   MetaNetX MNXR69699

78. phosphatidylglycerol phosphate phosphatase (n-C18:1), EC 3.1.3.27
   H2O + Phosphatidylglycerophosphate (dioctadec-11-enoyl, n-C18:1) → Phosphatidylglycerol (dioctadec-11-enoyl, n-C18:1) + phosphate  (cytosol)
   Genes: Bacillus_pseudomycoides_Rock3_17__.RAST.CDS.4252 or Bacillus_pseudomycoides_Rock3_17__.RAST.CDS.2048 or Bacillus_pseudomycoides_Rock3_17__.RAST.CDS.1252
   MetaNetX MNXR69687

79. Phosphatidylserine syntase (n-C18:1), EC 2.7.8.8
   CDP-1,2-dioctadec-11-enoylglycerol + L-serine → CMP + H+ + phosphatidylserine (dioctadec-11-enoyl, n-C18:1)  (cytosol)
   Genes: Bacillus_pseudomycoides_Rock3_17__.RAST.CDS.1117 or Bacillus_pseudomycoides_Rock3_17__.RAST.CDS.2582
   MetaNetX MNXR69818

80. Phosphatidylserine decarboxylase (n-C18:1), EC 4.1.1.65
   H+ + phosphatidylserine (dioctadec-11-enoyl, n-C18:1) → CO2 + phosphatidylethanolamine (dioctadec-11-enoyl, n-C18:1)  (cytosol)
   Genes: Bacillus_pseudomycoides_Rock3_17__.RAST.CDS.3832
   MetaNetX MNXR69807

81. Lysophospholipase L1 (2-acylglycerophosphotidate, n-C18:1), EC 3.1.1.5
   1-octadec-11-enoyl-sn-glycerol 3-phosphate + H2O → Glycerol 3-phosphate + H+ + octadecenoate (n-C18:1)  (cytosol)
   Genes: Bacillus_pseudomycoides_Rock3_17__.RAST.CDS.1606 or Bacillus_pseudomycoides_Rock3_17__.RAST.CDS.4250
   MetaNetX MNXR69337

82. anteisopentadecanoyl-glycerol-3-phosphate O-acyltransferase, EC 2.3.1.15
   fa4coa,Anteiso-C15:0 CoA Anteisopentadecanoyl-CoA + Glycerol 3-phosphate + H+ → 1-anteisopentadecanoyl-sn-glycerol 3-phosphate (12-methyl-tetradecanoyl, anteiso-C15) + CoA  (cytosol)
   Genes: Bacillus_pseudomycoides_Rock3_17__.RAST.CDS.3316 and Bacillus_pseudomycoides_Rock3_17__.RAST.CDS.3026
   MetaNetX MNXR28666

83. anteisopentadecanoyl-1-acylglycerol-3-phosphate O-acyltransferase, EC 2.3.1.51
   1-anteisopentadecanoyl-sn-glycerol 3-phosphate (12-methyl-tetradecanoyl, anteiso-C15) + fa4coa,Anteiso-C15:0 CoA Anteisopentadecanoyl-CoA → CoA + H+ + 1,2-dianteisopentadecanoyl-sn-glycerol 3-phosphate (12-methyl-tetradecanoyl, anteiso-C15)  (cytosol)
   Genes: Bacillus_pseudomycoides_Rock3_17__.RAST.CDS.1970 or Bacillus_pseudomycoides_Rock3_17__.RAST.CDS.183
   MetaNetX MNXR28675

84. anteisopentadecanoyl-phosphatidate cytidylyltransferase, EC 2.7.7.41
   CTP + H+ + 1,2-dianteisopentadecanoyl-sn-glycerol 3-phosphate (12-methyl-tetradecanoyl, anteiso-C15) → CDP-1,2-dianteisopentadecanoylglycerol (12-methyl-tetradecanoyl, anteiso-C15) + Diphosphate  (cytosol)
   Genes: Bacillus_pseudomycoides_Rock3_17__.RAST.CDS.3285
   MetaNetX MNXR80505

85. anteisopentadecanoyl-CDPdiacylglycerolsn-glycerol-3-phosphate 3-phosphatidyltransferase, EC 2.7.8.5
   CDP-1,2-dianteisopentadecanoylglycerol (12-methyl-tetradecanoyl, anteiso-C15) + Glycerol 3-phosphate → CMP + H+ + Phosphatidylglycerophosphate (12-methyl-tetradecanoyl, anteiso-C15)  (cytosol)
   Genes: Bacillus_pseudomycoides_Rock3_17__.RAST.CDS.5343
   MetaNetX MNXR28720

86. anteisopentadecanoyl-Phosphatidylglycerophosphate phosphohydrolase, EC 3.1.3.27
   H2O + Phosphatidylglycerophosphate (12-methyl-tetradecanoyl, anteiso-C15) → Phosphatidylglycerol (12-methyl-tetradecanoyl, anteiso-C15) + phosphate  (cytosol)
   Genes: Bacillus_pseudomycoides_Rock3_17__.RAST.CDS.2048 or Bacillus_pseudomycoides_Rock3_17__.RAST.CDS.4252 or Bacillus_pseudomycoides_Rock3_17__.RAST.CDS.1252
   MetaNetX MNXR28726

87. anteisopentadecanoyl-CDPdiacylglycerol-serine O-phosphatidyltransferase, EC 2.7.8.8
   CDP-1,2-dianteisopentadecanoylglycerol (12-methyl-tetradecanoyl, anteiso-C15) + L-serine → CMP + H+ + Phosphatidylserine (12-methyl-tetradecanoyl, anteiso-C15)  (cytosol)
   Genes: Bacillus_pseudomycoides_Rock3_17__.RAST.CDS.1117 or Bacillus_pseudomycoides_Rock3_17__.RAST.CDS.2582
   MetaNetX MNXR28687

88. anteisopentadecanoyl-phosphatidylserine decarboxylase, EC 4.1.1.65
   H+ + Phosphatidylserine (12-methyl-tetradecanoyl, anteiso-C15) → CO2 + Phosphatidylethanolamine (12-methyl-tetradecanoyl, anteiso-C15)  (cytosol)
   Genes: Bacillus_pseudomycoides_Rock3_17__.RAST.CDS.3832
   MetaNetX MNXR28693

89. anteisoheptadecanoyl-glycerol-3-phosphate O-acyltransferase, EC 2.3.1.15
   fa12coa,Anteiso-C17:0 CoA Anteisoheptadecanoyl-CoA + Glycerol 3-phosphate → 1-anteisoheptadecanoyl-sn-glycerol 3-phosphate (14-methyl-hexadecanoyl, anteiso-C17) + CoA  (cytosol)
   Genes: Bacillus_pseudomycoides_Rock3_17__.RAST.CDS.3026 and Bacillus_pseudomycoides_Rock3_17__.RAST.CDS.3316
   MetaNetX MNXR28663

90. anteisoheptadecanoyl-1-acylglycerol-3-phosphate O-acyltransferase, EC 2.3.1.51
   1-anteisoheptadecanoyl-sn-glycerol 3-phosphate (14-methyl-hexadecanoyl, anteiso-C17) + fa12coa,Anteiso-C17:0 CoA Anteisoheptadecanoyl-CoA → CoA + 1,2-dianteisoheptadecanoyl-sn-glycerol 3-phosphate (14-methyl-hexadecanoyl, anteiso-C17)  (cytosol)
   Genes: Bacillus_pseudomycoides_Rock3_17__.RAST.CDS.1970 or Bacillus_pseudomycoides_Rock3_17__.RAST.CDS.183
   MetaNetX MNXR28671

91. anteisoheptadecanoyl-phosphatidate cytidylyltransferase, EC 2.7.7.41
   CTP + H+ + 1,2-dianteisoheptadecanoyl-sn-glycerol 3-phosphate (14-methyl-hexadecanoyl, anteiso-C17) → CDP-1,2-dianteisoheptadecanoylglycerol (14-methyl-hexadecanoyl, anteiso-C17) + Diphosphate  (cytosol)
   Genes: Bacillus_pseudomycoides_Rock3_17__.RAST.CDS.3285
   MetaNetX MNXR80502

92. anteisoheptadecanoyl-CDPdiacylglycerolsn-glycerol-3-phosphate 3-phosphatidyltransferase, EC 2.7.8.5
   CDP-1,2-dianteisoheptadecanoylglycerol (14-methyl-hexadecanoyl, anteiso-C17) + Glycerol 3-phosphate → CMP + H+ + Phosphatidylglycerophosphate (14-methyl-hexadecanoyl, anteiso-C17)  (cytosol)
   Genes: Bacillus_pseudomycoides_Rock3_17__.RAST.CDS.5343
   MetaNetX MNXR28717

93. anteisoheptadecanoyl-Phosphatidylglycerophosphate phosphohydrolase, EC 3.1.3.27
   H2O + Phosphatidylglycerophosphate (14-methyl-hexadecanoyl, anteiso-C17) → Phosphatidylglycerol (14-methyl-hexadecanoyl, anteiso-C17) + phosphate  (cytosol)
   Genes: Bacillus_pseudomycoides_Rock3_17__.RAST.CDS.1252 or Bacillus_pseudomycoides_Rock3_17__.RAST.CDS.2048 or Bacillus_pseudomycoides_Rock3_17__.RAST.CDS.4252
   MetaNetX MNXR28723